# Sulfur cycle - Thermodesulfomicrobium sp. WS
KEGG pathway thew01320
Organism: Thermodesulfomicrobium sp. WS (Prokaryotes > Bacteria > Thermodesulfobacteriota > Thermodesulfomicrobium)
Projected from a reference pathway through KEGG orthologs, so not all of it need apply to this organism.
Class: Pathway map

[Dissimilatory sulfate reduction, sulfate => H2S (module M00596, complete in this genome)]
Step 1: Sulfate => Adenylyl sulfate. ATP + Sulfate <=> Diphosphate + Adenylyl sulfate (R00529, EC 2.7.7.4). Catalysed by sulfate adenylyltransferase: sat (TDMWS_04720).
Step 2: Adenylyl sulfate => Sulfite. AMP + Sulfite + FAD <=> Adenylyl sulfate + FADH2 (R08553, EC 1.8.99.2). Catalysed by adenylylsulfate reductase, subunit A: aprA (TDMWS_04740); adenylylsulfate reductase, subunit B: aprB (TDMWS_04730).
Step 3: Sulfite => Protein-trisulfide. Protein-trisulfide + NAD+ + 3 H2O <=> Protein dithiol + Sulfite + NADH + H+ (R00861, EC 1.8.1.22). Catalysed by dissimilatory sulfite reductase alpha subunit: dsvA (TDMWS_09240); dissimilatory sulfite reductase beta subunit: dsvB (TDMWS_09250).
Step 4: Protein-trisulfide => Hydrogen sulfide. Hydrogen sulfide + Protein dithiol + 2 p-Benzoquinone <=> Protein-trisulfide + 2 Hydroquinone (R13227, EC 1.8.5.10). Catalysed by [DsrC]-trisulfide reductase subunit M: TDMWS_09150; [DsrC]-trisulfide reductase subunit K: TDMWS_09160; [DsrC]-trisulfide reductase subunit J: TDMWS_09170; [DsrC]-trisulfide reductase subunit O: TDMWS_09180; [DsrC]-trisulfide reductase subunit P: TDMWS_09190.

[Further reactions]
- 3'-Phosphoadenylyl sulfate => Sulfite. Thioredoxin + 3'-Phosphoadenylyl sulfate <=> Thioredoxin disulfide + Sulfite + Adenosine 3',5'-bisphosphate (R02021, EC 1.8.4.8). Catalysed by phosphoadenosine phosphosulfate reductase: TDMWS_20730.
- Hydrogen sulfide => L-Cysteine. O-Acetyl-L-serine + Hydrogen sulfide <=> L-Cysteine + Acetate (R00897, EC 2.5.1.47). Catalysed by cysteine synthase: TDMWS_03720, cysK1 (TDMWS_13480).

[Modules complete in this genome]
- Cysteine biosynthesis, serine => cysteine (M00021)
- Dissimilatory sulfate reduction, sulfate => H2S (M00596)
